Mada85 (Talon-Jost/SynCom): MUC-GLYCAN DEG
Organism: an organism or community that the file does not name
16 reactions and 1 gene.

- H2O + Lactose-6-phosphate -> Phosphate + LACT in the cytosol. glycosyl hydrolase family 35 protein (EC 3.2.1.23), encoded by gnl_DSMZ_unitig_0_quiver_consensus_1504673_1503336.
- H2O + LACT -> D-Glucose + Galactose in the cytosol. Lactose galactohydrolase (EC 3.2.1.23), encoded by gnl_DSMZ_unitig_0_quiver_consensus_1504673_1503336. KEGG R01100, R06114; MetaNetX MNXR101000.
- H2O + LACT -> Galactose + ALPHA-D-GLUCOSE in the cytosol. Lactose galactohydrolase (EC 3.2.1.23), encoded by gnl_DSMZ_unitig_0_quiver_consensus_1504673_1503336.
- H2O + LACT -> beta D-Galactose + ALPHA-D-GLUCOSE in the cytosol. Lactose galactohydrolase (EC 3.2.1.23), encoded by gnl_DSMZ_unitig_0_quiver_consensus_1504673_1503336.
- H2O + LACT -> beta-D-Glucose + beta D-Galactose in the cytosol. Lactase (EC 3.2.1.23), encoded by gnl_DSMZ_unitig_0_quiver_consensus_1504673_1503336.
- H2O + LacCer -> Glucocerebroside + beta D-Galactose in the cytosol. beta-D-Galactosyl-1,4-beta-D-glucosylceramide galactohydrolase (EC 3.2.1.23), encoded by gnl_DSMZ_unitig_0_quiver_consensus_1504673_1503336.
- H2O + 3-Ketolactose -> beta-D-Glucose + 3-Keto-beta-D-galactose in the cytosol. 3-Ketolactose galactohydrolase (EC 3.2.1.23), encoded by gnl_DSMZ_unitig_0_quiver_consensus_1504673_1503336. KEGG R04783, R06144; MetaNetX MNXR109113.
- H2O + GA1 -> Galactose + GA2 in the cytosol. Gal-beta1->3GalNAc-beta1->4Gal-beta1->4Glc-beta1->1'Cer galactohydrolase (EC 3.2.1.23), encoded by gnl_DSMZ_unitig_0_quiver_consensus_1504673_1503336. KEGG R05112, R05994; MetaNetX MNXR109324.
- H2O + GM1 <-> Galactose + GM2 in the cytosol. glycosyl hydrolase family 35 protein (EC 3.2.1.23), encoded by gnl_DSMZ_unitig_0_quiver_consensus_1504673_1503336.
- H2O + LacCer -> Galactose + Glucocerebroside in the cytosol. beta-D-Galactosyl-1,4-beta-D-glucosylceramide galactohydrolase (EC 3.2.1.23), encoded by gnl_DSMZ_unitig_0_quiver_consensus_1504673_1503336. KEGG R03355, R06099; MetaNetX MNXR108115.
- H2O + GM1 -> Galactose + GM2 in the cytosol. D-Galactosyl-N-acetyl-D-galactosaminyl-(N-acetylneuraminyl)-D- galactosyl-D-glucosylceramide galactohydrolase (EC 3.2.1.23), encoded by gnl_DSMZ_unitig_0_quiver_consensus_1504673_1503336. KEGG R04633, R06010; MetaNetX MNXR109012.
- H2O + LacCer -> Glucocerebroside + alpha-D-Galactose in the cytosol. R06099 (EC 3.2.1.23), encoded by gnl_DSMZ_unitig_0_quiver_consensus_1504673_1503336.
- H2O + GM1 -> beta D-Galactose + GM2 in the cytosol. D-Galactosyl-N-acetyl-D-galactosaminyl-(N-acetylneuraminyl)-D- galactosyl-D-glucosylceramide galactohydrolase (EC 3.2.1.23), encoded by gnl_DSMZ_unitig_0_quiver_consensus_1504673_1503336.
- H2O + GM1 -> GM2 + alpha-D-Galactose in the cytosol. D-Galactosyl-N-acetyl-D-galactosaminyl-(N-acetylneuraminyl)-D- galactosyl-D-glucosylceramide galactohydrolase (EC 3.2.1.23), encoded by gnl_DSMZ_unitig_0_quiver_consensus_1504673_1503336.
- H2O + GA1 -> beta D-Galactose + GA2 in the cytosol. Gal-beta1->3GalNAc-beta1->4Gal-beta1->4Glc-beta1->1'Cer galactohydrolase (EC 3.2.1.23), encoded by gnl_DSMZ_unitig_0_quiver_consensus_1504673_1503336.
- H2O + GA1 -> GA2 + alpha-D-Galactose in the cytosol. Gal-beta1->3GalNAc-beta1->4Gal-beta1->4Glc-beta1->1'Cer galactohydrolase (EC 3.2.1.23), encoded by gnl_DSMZ_unitig_0_quiver_consensus_1504673_1503336.